Glycerophospholipid metabolism in Saccharomyces cerevisiae S288C (part 1 of 3)
Subsystem of The Consensus Genome-Scale Metabolic Model of Yeast (hongzhonglu/digital_cell_course), a genome-scale metabolic model of Saccharomyces cerevisiae S288C. It holds 272 reactions and 17 genes.

1. choline kinase (r_0273), EC 2.7.1.32
   ATP + choline => ADP + choline phosphate + H+  (cytoplasm)
   Genes: CKI1
   Evidence: PMID 10329685

2. ethanolamine kinase (r_0368), EC 2.7.1.32, 2.7.1.82
   ATP + ethanolamine => ADP + H+ + O-phosphoethanolamine  (cytoplasm)
   Genes: EKI1 or CKI1
   Evidence: PMID 9506987

3. glycerol-3-phosphate dehydrogenase (NAD) (r_0491), EC 1.1.1.8
   dihydroxyacetone phosphate + H+ + NADH => glycerol 3-phosphate + NAD  (cytoplasm)
   Genes: GPD1 or GPD2
   Evidence: PMID 8196651

4. acyl dhap reductase (16:0), ER membrane (r_2324), EC 1.1.1.101
   H+ + NADPH + acylglycerone phosphate (16:0) => NADP(+) + 1-acyl-sn-glycerol 3-phosphate (16:0)  (endoplasmic reticulum membrane)
   Genes: AYR1
   Evidence: PMID 22345606

5. acyl dhap reductase (16:1), ER membrane (r_2325), EC 1.1.1.101
   H+ + NADPH + acylglycerone phosphate (16:1) => NADP(+) + 1-acyl-sn-glycerol 3-phosphate (16:1)  (endoplasmic reticulum membrane)
   Genes: AYR1
   Evidence: PMID 22345606

6. acyl dhap reductase (18:0), ER membrane (r_2326), EC 1.1.1.101
   H+ + NADPH + acylglycerone phosphate (18:0) => NADP(+) + 1-acyl-sn-glycerol 3-phosphate (18:0)  (endoplasmic reticulum membrane)
   Genes: AYR1
   Evidence: PMID 22345606

7. acyl dhap reductase (18:1), ER membrane (r_2327), EC 1.1.1.101
   H+ + NADPH + acylglycerone phosphate (18:1) => NADP(+) + 1-acyl-sn-glycerol 3-phosphate (18:1)  (endoplasmic reticulum membrane)
   Genes: AYR1
   Evidence: PMID 22345606

8. acyl dhap reductase (16:0), lipid particle (r_2328), EC 1.1.1.101
   H+ + acylglycerone phosphate (16:0) + NADPH => 1-acyl-sn-glycerol 3-phosphate (16:0) + NADP(+)  (lipid particle)
   Genes: AYR1
   Evidence: PMID 22345606

9. acyl dhap reductase (16:1), lipid particle (r_2329), EC 1.1.1.101
   H+ + acylglycerone phosphate (16:1) + NADPH => 1-acyl-sn-glycerol 3-phosphate (16:1) + NADP(+)  (lipid particle)
   Genes: AYR1
   Evidence: PMID 22345606

10. acyl dhap reductase (18:0), lipid particle (r_2330), EC 1.1.1.101
   H+ + acylglycerone phosphate (18:0) + NADPH => 1-acyl-sn-glycerol 3-phosphate (18:0) + NADP(+)  (lipid particle)
   Genes: AYR1
   Evidence: PMID 22345606

11. acyl dhap reductase (18:1), lipid particle (r_2331), EC 1.1.1.101
   H+ + acylglycerone phosphate (18:1) + NADPH => 1-acyl-sn-glycerol 3-phosphate (18:1) + NADP(+)  (lipid particle)
   Genes: AYR1
   Evidence: PMID 22345606

12. lysoPI acyltransferase (1-18:0, 2-16:1), ER membrane (r_2462), EC 2.3.-.-
   stearoyl-CoA + sn-2-acyl-1-lysophosphatidylinositol (16:1) <=> CoA + 1-phosphatidyl-1D-myo-inositol (1-18:0, 2-16:1)  (endoplasmic reticulum membrane)
   Genes: CST26
   Evidence: PMID 22345606

13. lysoPI acyltransferase (1-18:0, 2-18:1), ER membrane (r_2463), EC 2.3.-.-
   stearoyl-CoA + sn-2-acyl-1-lysophosphatidylinositol (18:1) <=> CoA + 1-phosphatidyl-1D-myo-inositol (1-18:0, 2-18:1)  (endoplasmic reticulum membrane)
   Genes: CST26
   Evidence: PMID 22345606

14. PS decarboxylase (1-16:1, 2-16:1), mitochondrial membrane (r_2465), EC 4.1.1.65
   phosphatidyl-L-serine (1-16:1, 2-16:1) => CO2 + phosphatidylethanolamine (1-16:1, 2-16:1)  (mitochondrial membrane)
   Genes: PSD1
   Evidence: PMID 22345606
   Note: model.S(1588,1157) curated (PR #222)

15. PS decarboxylase (1-18:0, 2-16:1), mitochondrial membrane (r_2466), EC 4.1.1.65
   phosphatidyl-L-serine (1-18:0, 2-16:1) => CO2 + phosphatidylethanolamine (1-18:0, 2-16:1)  (mitochondrial membrane)
   Genes: PSD1
   Evidence: PMID 22345606
   Note: model.S(1588,1158) curated (PR #222)

16. PS decarboxylase (1-16:0, 2-18:1), mitochondrial membrane (r_2468), EC 4.1.1.65
   phosphatidyl-L-serine (1-16:0, 2-18:1) => CO2 + phosphatidylethanolamine (1-16:0, 2-18:1)  (mitochondrial membrane)
   Genes: PSD1
   Evidence: PMID 22345606
   Note: model.S(1588,1160) curated (PR #222)

17. PS decarboxylase (1-18:0, 2-18:1), mitochondrial membrane (r_2470), EC 4.1.1.65
   phosphatidyl-L-serine (1-18:0, 2-18:1) => CO2 + phosphatidylethanolamine (1-18:0, 2-18:1)  (mitochondrial membrane)
   Genes: PSD1
   Evidence: PMID 22345606
   Note: model.S(1588,1162) curated (PR #222)

18. PS decarboxylase (1-16:0, 2-16:1), vacuolar membrane (r_2480), EC 4.1.1.65
   phosphatidyl-L-serine (1-16:0, 2-16:1) => CO2 + phosphatidylethanolamine (1-16:0, 2-16:1)  (vacuolar membrane)
   Genes: PSD2
   Evidence: PMID 22345606
   Note: model.S(1658,1172) curated (PR #222)

19. PE methyltransferase (1-16:0, 2-16:1), ER membrane (r_2488), EC 2.1.1.17, 2.1.1.71
   phosphatidylethanolamine (1-16:0, 2-16:1) + S-adenosyl-L-methionine => H+ + S-adenosyl-L-homocysteine + phosphatidyl-N-methylethanolamine (1-16:0, 2-16:1)  (endoplasmic reticulum membrane)
   Genes: CHO2 or OPI3
   Evidence: PMID 22345606

20. phosphatidyl-N-methylethanolamine methyltransferase (1-16:0, 2-16:1), ER membrane (r_2496), EC 2.1.1.17, 2.1.1.71
   S-adenosyl-L-methionine + phosphatidyl-N-methylethanolamine (1-16:0, 2-16:1) => H+ + S-adenosyl-L-homocysteine + phosphatidyl-N,N-dimethylethanolamine (1-16:0, 2-16:1)  (endoplasmic reticulum membrane)
   Genes: OPI3
   Evidence: PMID 22345606

21. phosphatidyl-N,N-dimethylethanolamine methyltransferase (1-16:0, 2-16:1), ER membrane (r_2504), EC 2.1.1.17, 2.1.1.71
   S-adenosyl-L-methionine + phosphatidyl-N,N-dimethylethanolamine (1-16:0, 2-16:1) => H+ + S-adenosyl-L-homocysteine + phosphatidylcholine (1-16:0, 2-16:1)  (endoplasmic reticulum membrane)
   Genes: OPI3
   Evidence: PMID 22345606

22. PE methyltransferase (1-16:1, 2-16:1), ER membrane (r_2489), EC 2.1.1.17, 2.1.1.71
   S-adenosyl-L-methionine + phosphatidylethanolamine (1-16:1, 2-16:1) => H+ + S-adenosyl-L-homocysteine + phosphatidyl-N-methylethanolamine (1-16:1, 2-16:1)  (endoplasmic reticulum membrane)
   Genes: CHO2 or OPI3
   Evidence: PMID 22345606

23. phosphatidyl-N-methylethanolamine methyltransferase (1-16:1, 2-16:1), ER membrane (r_2497), EC 2.1.1.17, 2.1.1.71
   S-adenosyl-L-methionine + phosphatidyl-N-methylethanolamine (1-16:1, 2-16:1) => H+ + S-adenosyl-L-homocysteine + phosphatidyl-N,N-dimethylethanolamine (1-16:1, 2-16:1)  (endoplasmic reticulum membrane)
   Genes: OPI3
   Evidence: PMID 22345606

24. phosphatidyl-N,N-dimethylethanolamine methyltransferase (1-16:1, 2-16:1), ER membrane (r_2505), EC 2.1.1.17, 2.1.1.71
   S-adenosyl-L-methionine + phosphatidyl-N,N-dimethylethanolamine (1-16:1, 2-16:1) => H+ + S-adenosyl-L-homocysteine + phosphatidylcholine (1-16:1, 2-16:1)  (endoplasmic reticulum membrane)
   Genes: OPI3
   Evidence: PMID 22345606

25. PE methyltransferase (1-18:0, 2-16:1), ER membrane (r_2490), EC 2.1.1.17, 2.1.1.71
   S-adenosyl-L-methionine + phosphatidylethanolamine (1-18:0, 2-16:1) => H+ + S-adenosyl-L-homocysteine + phosphatidyl-N-methylethanolamine (1-18:0, 2-16:1)  (endoplasmic reticulum membrane)
   Genes: CHO2 or OPI3
   Evidence: PMID 22345606

26. PE methyltransferase (1-18:1, 2-16:1), ER membrane (r_2491), EC 2.1.1.17, 2.1.1.71
   S-adenosyl-L-methionine + phosphatidylethanolamine (1-18:1, 2-16:1) => H+ + S-adenosyl-L-homocysteine + phosphatidyl-N-methylethanolamine (1-18:1, 2-16:1)  (endoplasmic reticulum membrane)
   Genes: CHO2 or OPI3
   Evidence: PMID 22345606

27. phosphatidyl-N-methylethanolamine methyltransferase (1-18:1, 2-16:1), ER membrane (r_2499), EC 2.1.1.17, 2.1.1.71
   S-adenosyl-L-methionine + phosphatidyl-N-methylethanolamine (1-18:1, 2-16:1) => H+ + S-adenosyl-L-homocysteine + phosphatidyl-N,N-dimethylethanolamine (1-18:1, 2-16:1)  (endoplasmic reticulum membrane)
   Genes: OPI3
   Evidence: PMID 22345606

28. phosphatidyl-N,N-dimethylethanolamine methyltransferase (1-18:1, 2-16:1), ER membrane (r_2507), EC 2.1.1.17, 2.1.1.71
   S-adenosyl-L-methionine + phosphatidyl-N,N-dimethylethanolamine (1-18:1, 2-16:1) => H+ + S-adenosyl-L-homocysteine + phosphatidylcholine (1-18:1, 2-16:1)  (endoplasmic reticulum membrane)
   Genes: OPI3
   Evidence: PMID 22345606

29. PE methyltransferase (1-16:0, 2-18:1), ER membrane (r_2492), EC 2.1.1.17, 2.1.1.71
   S-adenosyl-L-methionine + phosphatidylethanolamine (1-16:0, 2-18:1) => H+ + S-adenosyl-L-homocysteine + phosphatidyl-N-methylethanolamine (1-16:0, 2-18:1)  (endoplasmic reticulum membrane)
   Genes: CHO2 or OPI3
   Evidence: PMID 22345606

30. phosphatidyl-N-methylethanolamine methyltransferase (1-16:0, 2-18:1), ER membrane (r_2500), EC 2.1.1.17, 2.1.1.71
   S-adenosyl-L-methionine + phosphatidyl-N-methylethanolamine (1-16:0, 2-18:1) => H+ + S-adenosyl-L-homocysteine + phosphatidyl-N,N-dimethylethanolamine (1-16:0, 2-18:1)  (endoplasmic reticulum membrane)
   Genes: OPI3
   Evidence: PMID 22345606

31. phosphatidyl-N,N-dimethylethanolamine methyltransferase (1-16:0, 2-18:1), ER membrane (r_2508), EC 2.1.1.17, 2.1.1.71
   S-adenosyl-L-methionine + phosphatidyl-N,N-dimethylethanolamine (1-16:0, 2-18:1) => H+ + S-adenosyl-L-homocysteine + phosphatidylcholine (1-16:0, 2-18:1)  (endoplasmic reticulum membrane)
   Genes: OPI3
   Evidence: PMID 22345606

32. PE methyltransferase (1-16:1, 2-18:1), ER membrane (r_2493), EC 2.1.1.17, 2.1.1.71
   S-adenosyl-L-methionine + phosphatidylethanolamine (1-16:1, 2-18:1) => H+ + S-adenosyl-L-homocysteine + phosphatidyl-N-methylethanolamine (1-16:1, 2-18:1)  (endoplasmic reticulum membrane)
   Genes: CHO2 or OPI3
   Evidence: PMID 22345606

33. phosphatidyl-N-methylethanolamine methyltransferase (1-16:1, 2-18:1), ER membrane (r_2501), EC 2.1.1.17, 2.1.1.71
   S-adenosyl-L-methionine + phosphatidyl-N-methylethanolamine (1-16:1, 2-18:1) => H+ + S-adenosyl-L-homocysteine + phosphatidyl-N,N-dimethylethanolamine (1-16:1, 2-18:1)  (endoplasmic reticulum membrane)
   Genes: OPI3
   Evidence: PMID 22345606

34. phosphatidyl-N,N-dimethylethanolamine methyltransferase (1-16:1, 2-18:1), ER membrane (r_2509), EC 2.1.1.17, 2.1.1.71
   S-adenosyl-L-methionine + phosphatidyl-N,N-dimethylethanolamine (1-16:1, 2-18:1) => H+ + S-adenosyl-L-homocysteine + phosphatidylcholine (1-16:1, 2-18:1)  (endoplasmic reticulum membrane)
   Genes: OPI3
   Evidence: PMID 22345606

35. PE methyltransferase (1-18:0, 2-18:1), ER membrane (r_2494), EC 2.1.1.17, 2.1.1.71
   S-adenosyl-L-methionine + phosphatidylethanolamine (1-18:0, 2-18:1) => H+ + S-adenosyl-L-homocysteine + phosphatidyl-N-methylethanolamine (1-18:0, 2-18:1)  (endoplasmic reticulum membrane)
   Genes: CHO2 or OPI3
   Evidence: PMID 22345606

36. phosphatidyl-N-methylethanolamine methyltransferase (1-18:0, 2-18:1), ER membrane (r_2502), EC 2.1.1.17, 2.1.1.71
   S-adenosyl-L-methionine + phosphatidyl-N-methylethanolamine (1-18:0, 2-18:1) => H+ + S-adenosyl-L-homocysteine + phosphatidyl-N,N-dimethylethanolamine (1-18:0, 2-18:1)  (endoplasmic reticulum membrane)
   Genes: OPI3
   Evidence: PMID 22345606

37. phosphatidyl-N,N-dimethylethanolamine methyltransferase (1-18:0, 2-18:1), ER membrane (r_2510), EC 2.1.1.17, 2.1.1.71
   S-adenosyl-L-methionine + phosphatidyl-N,N-dimethylethanolamine (1-18:0, 2-18:1) => H+ + S-adenosyl-L-homocysteine + phosphatidylcholine (1-18:0, 2-18:1)  (endoplasmic reticulum membrane)
   Genes: OPI3
   Evidence: PMID 22345606

38. PE methyltransferase (1-18:1, 2-18:1), ER membrane (r_2495), EC 2.1.1.17, 2.1.1.71
   S-adenosyl-L-methionine + phosphatidylethanolamine (1-18:1, 2-18:1) => H+ + S-adenosyl-L-homocysteine + phosphatidyl-N-methylethanolamine (1-18:1, 2-18:1)  (endoplasmic reticulum membrane)
   Genes: CHO2 or OPI3
   Evidence: PMID 22345606

39. DAG kinase (1-16:0, 2-16:1), ER membrane (r_2512), EC 2.7.1.174
   H+ + diglyceride (1-16:0, 2-16:1) + CTP => phosphatidate (1-16:0, 2-16:1) + CDP  (endoplasmic reticulum membrane)
   Genes: DGK1
   Evidence: PMID 22345606
   Note: model.S(1281,1204) curated (PR #222)

40. CDP-diacylglycerol synthase (1-16:0, 2-16:1), ER membrane (r_2432), EC 2.7.7.41
   H+ + phosphatidate (1-16:0, 2-16:1) + CTP <=> diphosphate + CDP-diacylglycerol (1-16:0, 2-16:1)  (endoplasmic reticulum membrane)
   Genes: CDS1
   Evidence: PMID 22345606

41. PS synthase (1-16:0, 2-16:1), ER membrane (r_2446), EC 2.7.8.8
   CDP-diacylglycerol (1-16:0, 2-16:1) + L-serine => 2 H+ + CMP + phosphatidyl-L-serine (1-16:0, 2-16:1)  (endoplasmic reticulum membrane)
   Genes: CHO1
   Evidence: PMID 22345606
   Note: model.S(1281,1138) curated (PR #222)

42. DAG kinase (1-16:1, 2-16:1), ER membrane (r_2513), EC 2.7.1.174
   H+ + diglyceride (1-16:1, 2-16:1) + CTP => phosphatidate (1-16:1, 2-16:1) + CDP  (endoplasmic reticulum membrane)
   Genes: DGK1
   Evidence: PMID 22345606
   Note: model.S(1281,1205) curated (PR #222)

43. CDP-diacylglycerol synthase (1-16:1, 2-16:1), ER membrane (r_2433), EC 2.7.7.41
   H+ + phosphatidate (1-16:1, 2-16:1) + CTP <=> diphosphate + CDP-diacylglycerol (1-16:1, 2-16:1)  (endoplasmic reticulum membrane)
   Genes: CDS1
   Evidence: PMID 22345606

44. PS synthase (1-16:1, 2-16:1), ER membrane (r_2447), EC 2.7.8.8
   CDP-diacylglycerol (1-16:1, 2-16:1) + L-serine => 2 H+ + CMP + phosphatidyl-L-serine (1-16:1, 2-16:1)  (endoplasmic reticulum membrane)
   Genes: CHO1
   Evidence: PMID 22345606
   Note: model.S(1281,1139) curated (PR #222)

45. DAG kinase (1-18:0, 2-16:1), ER membrane (r_2514), EC 2.7.1.174
   H+ + diglyceride (1-18:0, 2-16:1) + CTP => phosphatidate (1-18:0, 2-16:1) + CDP  (endoplasmic reticulum membrane)
   Genes: DGK1
   Evidence: PMID 22345606
   Note: model.S(1281,1206) curated (PR #222)

46. CDP-diacylglycerol synthase (1-18:0, 2-16:1), ER membrane (r_2434), EC 2.7.7.41
   H+ + phosphatidate (1-18:0, 2-16:1) + CTP <=> diphosphate + CDP-diacylglycerol (1-18:0, 2-16:1)  (endoplasmic reticulum membrane)
   Genes: CDS1
   Evidence: PMID 22345606

47. PS synthase (1-18:0, 2-16:1), ER membrane (r_2448), EC 2.7.8.8
   CDP-diacylglycerol (1-18:0, 2-16:1) + L-serine => 2 H+ + CMP + phosphatidyl-L-serine (1-18:0, 2-16:1)  (endoplasmic reticulum membrane)
   Genes: CHO1
   Evidence: PMID 22345606
   Note: model.S(1281,1140) curated (PR #222)

48. DAG kinase (1-18:1, 2-16:1), ER membrane (r_2515), EC 2.7.1.174
   H+ + diglyceride (1-18:1, 2-16:1) + CTP => phosphatidate (1-18:1, 2-16:1) + CDP  (endoplasmic reticulum membrane)
   Genes: DGK1
   Evidence: PMID 22345606
   Note: model.S(1281,1207) curated (PR #222)

49. DAG kinase (1-16:0, 2-18:1), ER membrane (r_2516), EC 2.7.1.174
   H+ + diglyceride (1-16:0, 2-18:1) + CTP => phosphatidate (1-16:0, 2-18:1) + CDP  (endoplasmic reticulum membrane)
   Genes: DGK1
   Evidence: PMID 22345606
   Note: model.S(1281,1208) curated (PR #222)

50. CDP-diacylglycerol synthase (1-16:0, 2-18:1), ER membrane (r_2436), EC 2.7.7.41
   H+ + phosphatidate (1-16:0, 2-18:1) + CTP <=> diphosphate + CDP-diacylglycerol (1-16:0, 2-18:1)  (endoplasmic reticulum membrane)
   Genes: CDS1
   Evidence: PMID 22345606

51. PS synthase (1-16:0, 2-18:1), ER membrane (r_2450), EC 2.7.8.8
   CDP-diacylglycerol (1-16:0, 2-18:1) + L-serine => 2 H+ + CMP + phosphatidyl-L-serine (1-16:0, 2-18:1)  (endoplasmic reticulum membrane)
   Genes: CHO1
   Evidence: PMID 22345606
   Note: model.S(1281,1142) curated (PR #222)

52. DAG kinase (1-16:1, 2-18:1), ER membrane (r_2517), EC 2.7.1.174
   H+ + diglyceride (1-16:1, 2-18:1) + CTP => phosphatidate (1-16:1, 2-18:1) + CDP  (endoplasmic reticulum membrane)
   Genes: DGK1
   Evidence: PMID 22345606
   Note: model.S(1281,1209) curated (PR #222)

53. DAG kinase (1-18:0, 2-18:1), ER membrane (r_2518), EC 2.7.1.174
   H+ + diglyceride (1-18:0, 2-18:1) + CTP => phosphatidate (1-18:0, 2-18:1) + CDP  (endoplasmic reticulum membrane)
   Genes: DGK1
   Evidence: PMID 22345606
   Note: model.S(1281,1210) curated (PR #222)

54. CDP-diacylglycerol synthase (1-18:0, 2-18:1), ER membrane (r_2438), EC 2.7.7.41
   H+ + phosphatidate (1-18:0, 2-18:1) + CTP <=> diphosphate + CDP-diacylglycerol (1-18:0, 2-18:1)  (endoplasmic reticulum membrane)
   Genes: CDS1
   Evidence: PMID 22345606

55. PS synthase (1-18:0, 2-18:1), ER membrane (r_2452), EC 2.7.8.8
   CDP-diacylglycerol (1-18:0, 2-18:1) + L-serine => 2 H+ + CMP + phosphatidyl-L-serine (1-18:0, 2-18:1)  (endoplasmic reticulum membrane)
   Genes: CHO1
   Evidence: PMID 22345606
   Note: model.S(1281,1144) curated (PR #222)

56. DAG kinase (1-18:1, 2-18:1), ER membrane (r_2519), EC 2.7.1.174
   H+ + diglyceride (1-18:1, 2-18:1) + CTP => phosphatidate (1-18:1, 2-18:1) + CDP  (endoplasmic reticulum membrane)
   Genes: DGK1
   Evidence: PMID 22345606
   Note: model.S(1281,1211) curated (PR #222)

57. PGP phosphatase (1-16:0, 2-16:1), mitochondrial membrane (r_2542), EC 3.1.3.27
   3-(3-sn-phosphatidyl)-sn-glycerol 1-phosphate (1-16:0, 2-16:1) + H2O => 2 H+ + phosphatidylglycerol (1-16:0, 2-16:1) + phosphate  (mitochondrial membrane)
   Genes: GEP4
   Evidence: PMID 22345606
   Note: model.S(1588,1234) curated (PR #222)

58. PGP phosphatase (1-16:1, 2-16:1), mitochondrial membrane (r_2543), EC 3.1.3.27
   3-(3-sn-phosphatidyl)-sn-glycerol 1-phosphate (1-16:1, 2-16:1) + H2O => 2 H+ + phosphate + phosphatidylglycerol (1-16:1, 2-16:1)  (mitochondrial membrane)
   Genes: GEP4
   Evidence: PMID 22345606
   Note: model.S(1588,1235) curated (PR #222)

59. PGP phosphatase (1-18:0, 2-16:1), mitochondrial membrane (r_2544), EC 3.1.3.27
   3-(3-sn-phosphatidyl)-sn-glycerol 1-phosphate (1-18:0, 2-16:1) + H2O => 2 H+ + phosphate + phosphatidylglycerol (1-18:0, 2-16:1)  (mitochondrial membrane)
   Genes: GEP4
   Evidence: PMID 22345606
   Note: model.S(1588,1236) curated (PR #222)

60. PGP phosphatase (1-18:1, 2-16:1), mitochondrial membrane (r_2545), EC 3.1.3.27
   3-(3-sn-phosphatidyl)-sn-glycerol 1-phosphate (1-18:1, 2-16:1) + H2O => 2 H+ + phosphate + phosphatidylglycerol (1-18:1, 2-16:1)  (mitochondrial membrane)
   Genes: GEP4
   Evidence: PMID 22345606
   Note: model.S(1588,1237) curated (PR #222)

61. PGP phosphatase (1-16:0, 2-18:1), mitochondrial membrane (r_2546), EC 3.1.3.27
   3-(3-sn-phosphatidyl)-sn-glycerol 1-phosphate (1-16:0, 2-18:1) + H2O => 2 H+ + phosphate + phosphatidylglycerol (1-16:0, 2-18:1)  (mitochondrial membrane)
   Genes: GEP4
   Evidence: PMID 22345606
   Note: model.S(1588,1238) curated (PR #222)

62. PGP phosphatase (1-16:1, 2-18:1), mitochondrial membrane (r_2547), EC 3.1.3.27
   3-(3-sn-phosphatidyl)-sn-glycerol 1-phosphate (1-16:1, 2-18:1) + H2O => 2 H+ + phosphate + phosphatidylglycerol (1-16:1, 2-18:1)  (mitochondrial membrane)
   Genes: GEP4
   Evidence: PMID 22345606
   Note: model.S(1588,1239) curated (PR #222)

63. PC phospholipase D (1-16:0, 2-16:1), cell envelope (r_3104), EC 3.1.4.4
   H+ + phosphatidylcholine (1-16:0, 2-16:1) + H2O => choline + phosphatidate (1-16:0, 2-16:1)  (cell envelope)
   Genes: SPO14
   Evidence: PMID 22345606
   Note: model.S(600,1778) curated (PR #222)

64. PC phospholipase D (1-16:1, 2-16:1), cell envelope (r_3105), EC 3.1.4.4
   H+ + H2O + phosphatidylcholine (1-16:1, 2-16:1) => choline + phosphatidate (1-16:1, 2-16:1)  (cell envelope)
   Genes: SPO14
   Evidence: PMID 22345606
   Note: model.S(600,1779) curated (PR #222)

65. PC phospholipase D (1-18:0, 2-16:1), cell envelope (r_3106), EC 3.1.4.4
   H+ + H2O + phosphatidylcholine (1-18:0, 2-16:1) => choline + phosphatidate (1-18:0, 2-16:1)  (cell envelope)
   Genes: SPO14
   Evidence: PMID 22345606
   Note: model.S(600,1780) curated (PR #222)

66. PC phospholipase D (1-18:1, 2-16:1), cell envelope (r_3107), EC 3.1.4.4
   H+ + H2O + phosphatidylcholine (1-18:1, 2-16:1) => choline + phosphatidate (1-18:1, 2-16:1)  (cell envelope)
   Genes: SPO14
   Evidence: PMID 22345606
   Note: model.S(600,1781) curated (PR #222)

67. PC phospholipase D (1-16:0, 2-18:1), cell envelope (r_3108), EC 3.1.4.4
   H+ + H2O + phosphatidylcholine (1-16:0, 2-18:1) => choline + phosphatidate (1-16:0, 2-18:1)  (cell envelope)
   Genes: SPO14
   Evidence: PMID 22345606
   Note: model.S(600,1782) curated (PR #222)

68. PC phospholipase D (1-16:1, 2-18:1), cell envelope (r_3109), EC 3.1.4.4
   H+ + H2O + phosphatidylcholine (1-16:1, 2-18:1) => choline + phosphatidate (1-16:1, 2-18:1)  (cell envelope)
   Genes: SPO14
   Evidence: PMID 22345606
   Note: model.S(600,1783) curated (PR #222)

69. PC phospholipase D (1-18:0, 2-18:1), cell envelope (r_3110), EC 3.1.4.4
   H+ + H2O + phosphatidylcholine (1-18:0, 2-18:1) => choline + phosphatidate (1-18:0, 2-18:1)  (cell envelope)
   Genes: SPO14
   Evidence: PMID 22345606
   Note: model.S(600,1784) curated (PR #222)

70. PC phospholipase D (1-18:1, 2-18:1), cell envelope (r_3111), EC 3.1.4.4
   H+ + H2O + phosphatidylcholine (1-18:1, 2-18:1) => choline + phosphatidate (1-18:1, 2-18:1)  (cell envelope)
   Genes: SPO14
   Evidence: PMID 22345606
   Note: model.S(600,1785) curated (PR #222)

71. CL (1-16:0, 2-16:1, 3-16:1, 4-16:1) phospholipase (1-position), mitochondrial membrane (r_2585), EC 3.5.1.-
   H2O + cardiolipin (1-16:0, 2-16:1, 3-16:1, 4-16:1) => H+ + palmitate + monolysocardiolipin (2-16:1, 3-16:1, 4-16:1)  (mitochondrial membrane)
   Genes: CLD1
   Evidence: PMID 22345606

72. MLCL (2-16:1, 3-16:1, 4-16:1):PC (1-16:0, 2-16:1) acyltransferase, mitochondrial membrane (r_2628), EC 2.3.1.23
   monolysocardiolipin (2-16:1, 3-16:1, 4-16:1) + phosphatidylcholine (1-16:0, 2-16:1) <=> cardiolipin (1-16:1, 2-16:1, 3-16:1, 4-16:1) + 1-acylglycerophosphocholine (16:0)  (mitochondrial membrane)
   Genes: TAZ1
   Evidence: PMID 22345606

73. MLCL (2-16:1, 3-16:1, 4-16:1):PC (1-16:1, 2-16:1) acyltransferase, mitochondrial membrane (r_2629), EC 2.3.1.23
   monolysocardiolipin (2-16:1, 3-16:1, 4-16:1) + phosphatidylcholine (1-16:1, 2-16:1) <=> cardiolipin (1-16:1, 2-16:1, 3-16:1, 4-16:1) + 1-acylglycerophosphocholine (16:1)  (mitochondrial membrane)
   Genes: TAZ1
   Evidence: PMID 22345606

74. MLCL (2-16:1, 3-16:1, 4-16:1):PC (1-18:0, 2-16:1) acyltransferase, mitochondrial membrane (r_2630), EC 2.3.1.23
   monolysocardiolipin (2-16:1, 3-16:1, 4-16:1) + phosphatidylcholine (1-18:0, 2-16:1) <=> cardiolipin (1-16:1, 2-16:1, 3-16:1, 4-16:1) + 1-acylglycerophosphocholine (18:0)  (mitochondrial membrane)
   Genes: TAZ1
   Evidence: PMID 22345606

75. MLCL (2-16:1, 3-16:1, 4-16:1):PC (1-18:1, 2-16:1) acyltransferase, mitochondrial membrane (r_2631), EC 2.3.1.23
   monolysocardiolipin (2-16:1, 3-16:1, 4-16:1) + phosphatidylcholine (1-18:1, 2-16:1) <=> cardiolipin (1-16:1, 2-16:1, 3-16:1, 4-16:1) + 1-acylglycerophosphocholine (18:1)  (mitochondrial membrane)
   Genes: TAZ1
   Evidence: PMID 22345606

76. MLCL (1-16:1, 2-16:1, 4-16:1):PC (1-16:0, 2-16:1) acyltransferase, mitochondrial membrane (r_2732), EC 2.3.1.23
   monolysocardiolipin (1-16:1, 2-16:1, 4-16:1) + phosphatidylcholine (1-16:0, 2-16:1) <=> cardiolipin (1-16:1, 2-16:1, 3-16:1, 4-16:1) + 1-acylglycerophosphocholine (16:0)  (mitochondrial membrane)
   Genes: TAZ1
   Evidence: PMID 22345606

77. MLCL (1-16:1, 2-16:1, 4-16:1):PC (1-16:1, 2-16:1) acyltransferase, mitochondrial membrane (r_2733), EC 2.3.1.23
   monolysocardiolipin (1-16:1, 2-16:1, 4-16:1) + phosphatidylcholine (1-16:1, 2-16:1) <=> cardiolipin (1-16:1, 2-16:1, 3-16:1, 4-16:1) + 1-acylglycerophosphocholine (16:1)  (mitochondrial membrane)
   Genes: TAZ1
   Evidence: PMID 22345606

78. MLCL (1-16:1, 2-16:1, 4-16:1):PC (1-18:0, 2-16:1) acyltransferase, mitochondrial membrane (r_2734), EC 2.3.1.23
   monolysocardiolipin (1-16:1, 2-16:1, 4-16:1) + phosphatidylcholine (1-18:0, 2-16:1) <=> cardiolipin (1-16:1, 2-16:1, 3-16:1, 4-16:1) + 1-acylglycerophosphocholine (18:0)  (mitochondrial membrane)
   Genes: TAZ1
   Evidence: PMID 22345606

79. MLCL (1-16:1, 2-16:1, 4-16:1):PC (1-18:1, 2-16:1) acyltransferase, mitochondrial membrane (r_2735), EC 2.3.1.23
   monolysocardiolipin (1-16:1, 2-16:1, 4-16:1) + phosphatidylcholine (1-18:1, 2-16:1) <=> cardiolipin (1-16:1, 2-16:1, 3-16:1, 4-16:1) + 1-acylglycerophosphocholine (18:1)  (mitochondrial membrane)
   Genes: TAZ1
   Evidence: PMID 22345606

80. MLCL (2-16:1, 3-16:0, 4-16:1):PC (1-18:1, 2-16:1) acyltransferase, mitochondrial membrane (r_2623), EC 2.3.1.23
   monolysocardiolipin (2-16:1, 3-16:0, 4-16:1) + phosphatidylcholine (1-18:1, 2-16:1) <=> cardiolipin (1-16:1, 2-16:1, 3-16:0, 4-16:1) + 1-acylglycerophosphocholine (18:1)  (mitochondrial membrane)
   Genes: TAZ1
   Evidence: PMID 22345606

81. MLCL (2-16:1, 3-16:0, 4-16:1):PC (1-16:0, 2-16:1) acyltransferase, mitochondrial membrane (r_2620), EC 2.3.1.23
   monolysocardiolipin (2-16:1, 3-16:0, 4-16:1) + phosphatidylcholine (1-16:0, 2-16:1) <=> cardiolipin (1-16:1, 2-16:1, 3-16:0, 4-16:1) + 1-acylglycerophosphocholine (16:0)  (mitochondrial membrane)
   Genes: TAZ1
   Evidence: PMID 22345606

82. MLCL (2-16:1, 3-16:0, 4-16:1):PC (1-16:1, 2-16:1) acyltransferase, mitochondrial membrane (r_2621), EC 2.3.1.23
   monolysocardiolipin (2-16:1, 3-16:0, 4-16:1) + phosphatidylcholine (1-16:1, 2-16:1) <=> cardiolipin (1-16:1, 2-16:1, 3-16:0, 4-16:1) + 1-acylglycerophosphocholine (16:1)  (mitochondrial membrane)
   Genes: TAZ1
   Evidence: PMID 22345606

83. MLCL (2-16:1, 3-16:0, 4-16:1):PC (1-18:0, 2-16:1) acyltransferase, mitochondrial membrane (r_2622), EC 2.3.1.23
   monolysocardiolipin (2-16:1, 3-16:0, 4-16:1) + phosphatidylcholine (1-18:0, 2-16:1) <=> cardiolipin (1-16:1, 2-16:1, 3-16:0, 4-16:1) + 1-acylglycerophosphocholine (18:0)  (mitochondrial membrane)
   Genes: TAZ1
   Evidence: PMID 22345606

84. MLCL (2-16:1, 3-16:0, 4-16:1):PC (1-18:0, 2-18:1) acyltransferase, mitochondrial membrane (r_2626), EC 2.3.1.23
   monolysocardiolipin (2-16:1, 3-16:0, 4-16:1) + phosphatidylcholine (1-18:0, 2-18:1) <=> cardiolipin (1-18:1, 2-16:1, 3-16:0, 4-16:1) + 1-acylglycerophosphocholine (18:0)  (mitochondrial membrane)
   Genes: TAZ1
   Evidence: PMID 22345606

85. CL (1-18:1, 2-16:1, 3-16:0, 4-16:1) phospholipase (3-position), mitochondrial membrane (r_2611), EC 3.5.1.-
   H2O + cardiolipin (1-18:1, 2-16:1, 3-16:0, 4-16:1) => H+ + palmitate + monolysocardiolipin (1-18:1, 2-16:1, 4-16:1)  (mitochondrial membrane)
   Genes: CLD1
   Evidence: PMID 22345606

86. MLCL (1-18:1, 2-16:1, 4-16:1):PC (1-16:0, 2-16:1) acyltransferase, mitochondrial membrane (r_2764), EC 2.3.1.23
   monolysocardiolipin (1-18:1, 2-16:1, 4-16:1) + phosphatidylcholine (1-16:0, 2-16:1) <=> cardiolipin (1-18:1, 2-16:1, 3-16:1, 4-16:1) + 1-acylglycerophosphocholine (16:0)  (mitochondrial membrane)
   Genes: TAZ1
   Evidence: PMID 22345606

87. MLCL (2-16:1, 3-16:1, 4-16:1):PC (1-16:0, 2-18:1) acyltransferase, mitochondrial membrane (r_2632), EC 2.3.1.23
   monolysocardiolipin (2-16:1, 3-16:1, 4-16:1) + phosphatidylcholine (1-16:0, 2-18:1) <=> cardiolipin (1-18:1, 2-16:1, 3-16:1, 4-16:1) + 1-acylglycerophosphocholine (16:0)  (mitochondrial membrane)
   Genes: TAZ1
   Evidence: PMID 22345606

88. MLCL (2-16:1, 3-16:1, 4-16:1):PC (1-16:1, 2-18:1) acyltransferase, mitochondrial membrane (r_2633), EC 2.3.1.23
   monolysocardiolipin (2-16:1, 3-16:1, 4-16:1) + phosphatidylcholine (1-16:1, 2-18:1) <=> cardiolipin (1-18:1, 2-16:1, 3-16:1, 4-16:1) + 1-acylglycerophosphocholine (16:1)  (mitochondrial membrane)
   Genes: TAZ1
   Evidence: PMID 22345606

89. MLCL (2-16:1, 3-16:1, 4-16:1):PC (1-18:0, 2-18:1) acyltransferase, mitochondrial membrane (r_2634), EC 2.3.1.23
   monolysocardiolipin (2-16:1, 3-16:1, 4-16:1) + phosphatidylcholine (1-18:0, 2-18:1) <=> cardiolipin (1-18:1, 2-16:1, 3-16:1, 4-16:1) + 1-acylglycerophosphocholine (18:0)  (mitochondrial membrane)
   Genes: TAZ1
   Evidence: PMID 22345606

90. MLCL (2-16:1, 3-16:1, 4-16:1):PC (1-18:1, 2-18:1) acyltransferase, mitochondrial membrane (r_2635), EC 2.3.1.23
   monolysocardiolipin (2-16:1, 3-16:1, 4-16:1) + phosphatidylcholine (1-18:1, 2-18:1) <=> cardiolipin (1-18:1, 2-16:1, 3-16:1, 4-16:1) + 1-acylglycerophosphocholine (18:1)  (mitochondrial membrane)
   Genes: TAZ1
   Evidence: PMID 22345606

91. MLCL (1-18:1, 2-16:1, 4-16:1):PC (1-16:1, 2-16:1) acyltransferase, mitochondrial membrane (r_2765), EC 2.3.1.23
   monolysocardiolipin (1-18:1, 2-16:1, 4-16:1) + phosphatidylcholine (1-16:1, 2-16:1) <=> cardiolipin (1-18:1, 2-16:1, 3-16:1, 4-16:1) + 1-acylglycerophosphocholine (16:1)  (mitochondrial membrane)
   Genes: TAZ1
   Evidence: PMID 22345606

92. MLCL (1-18:1, 2-16:1, 4-16:1):PC (1-18:0, 2-16:1) acyltransferase, mitochondrial membrane (r_2766), EC 2.3.1.23
   monolysocardiolipin (1-18:1, 2-16:1, 4-16:1) + phosphatidylcholine (1-18:0, 2-16:1) <=> cardiolipin (1-18:1, 2-16:1, 3-16:1, 4-16:1) + 1-acylglycerophosphocholine (18:0)  (mitochondrial membrane)
   Genes: TAZ1
   Evidence: PMID 22345606

93. MLCL (1-18:1, 2-16:1, 4-16:1):PC (1-18:1, 2-16:1) acyltransferase, mitochondrial membrane (r_2767), EC 2.3.1.23
   monolysocardiolipin (1-18:1, 2-16:1, 4-16:1) + phosphatidylcholine (1-18:1, 2-16:1) <=> cardiolipin (1-18:1, 2-16:1, 3-16:1, 4-16:1) + 1-acylglycerophosphocholine (18:1)  (mitochondrial membrane)
   Genes: TAZ1
   Evidence: PMID 22345606

94. MLCL (2-16:1, 3-16:0, 4-16:1):PC (1-18:1, 2-18:1) acyltransferase, mitochondrial membrane (r_2627), EC 2.3.1.23
   monolysocardiolipin (2-16:1, 3-16:0, 4-16:1) + phosphatidylcholine (1-18:1, 2-18:1) <=> cardiolipin (1-18:1, 2-16:1, 3-16:0, 4-16:1) + 1-acylglycerophosphocholine (18:1)  (mitochondrial membrane)
   Genes: TAZ1
   Evidence: PMID 22345606

95. MLCL (2-16:1, 3-16:0, 4-16:1):PC (1-16:0, 2-18:1) acyltransferase, mitochondrial membrane (r_2624), EC 2.3.1.23
   monolysocardiolipin (2-16:1, 3-16:0, 4-16:1) + phosphatidylcholine (1-16:0, 2-18:1) <=> cardiolipin (1-18:1, 2-16:1, 3-16:0, 4-16:1) + 1-acylglycerophosphocholine (16:0)  (mitochondrial membrane)
   Genes: TAZ1
   Evidence: PMID 22345606

96. MLCL (2-16:1, 3-16:0, 4-16:1):PC (1-16:1, 2-18:1) acyltransferase, mitochondrial membrane (r_2625), EC 2.3.1.23
   monolysocardiolipin (2-16:1, 3-16:0, 4-16:1) + phosphatidylcholine (1-16:1, 2-18:1) <=> cardiolipin (1-18:1, 2-16:1, 3-16:0, 4-16:1) + 1-acylglycerophosphocholine (16:1)  (mitochondrial membrane)
   Genes: TAZ1
   Evidence: PMID 22345606

97. MLCL (2-16:1, 3-18:0, 4-16:1):PC (1-16:1, 2-16:1) acyltransferase, mitochondrial membrane (r_2637), EC 2.3.1.23
   monolysocardiolipin (2-16:1, 3-18:0, 4-16:1) + phosphatidylcholine (1-16:1, 2-16:1) <=> cardiolipin (1-16:1, 2-16:1, 3-18:0, 4-16:1) + 1-acylglycerophosphocholine (16:1)  (mitochondrial membrane)
   Genes: TAZ1
   Evidence: PMID 22345606

98. MLCL (2-16:1, 3-18:0, 4-16:1):PC (1-16:0, 2-16:1) acyltransferase, mitochondrial membrane (r_2636), EC 2.3.1.23
   monolysocardiolipin (2-16:1, 3-18:0, 4-16:1) + phosphatidylcholine (1-16:0, 2-16:1) <=> cardiolipin (1-16:1, 2-16:1, 3-18:0, 4-16:1) + 1-acylglycerophosphocholine (16:0)  (mitochondrial membrane)
   Genes: TAZ1
   Evidence: PMID 22345606

99. MLCL (2-16:1, 3-18:0, 4-16:1):PC (1-18:0, 2-16:1) acyltransferase, mitochondrial membrane (r_2638), EC 2.3.1.23
   monolysocardiolipin (2-16:1, 3-18:0, 4-16:1) + phosphatidylcholine (1-18:0, 2-16:1) <=> cardiolipin (1-16:1, 2-16:1, 3-18:0, 4-16:1) + 1-acylglycerophosphocholine (18:0)  (mitochondrial membrane)
   Genes: TAZ1
   Evidence: PMID 22345606